One subsystem of AGORA2 Helicobacter pylori Hp P 4c, a genome-scale metabolic model of Helicobacter pylori Hp P 4c, version 2.01: 13 reactions and 17 genes.
Reactions are grouped by the subsystem they have in other AGORA2 strains.

1. Lysine biosynthesis AAA pathway 2/AcetylCoA to Lysine
   N2-Acetyl-L-aminoadipyl-delta-phosphate + NADPH → N2-Acetyl-L-aminoadipate semialdehyde + NADP+ + phosphate  (cytoplasm)
   Genes: AYS34_RS07075 or WP_000860975.1
   MetaNetX MNXR22677

2. N2-(D-1-carboxylethyl)-L-lysine:NADP+ oxidoreductase (L-lysine-forming)
   H2O + Lysopine + NADP+ ⇌ H+ + L-lysine + NADPH + Pyruvate  (cytoplasm)
   Genes: WP_000404485.1 or AYS34_RS06920

3. lysine decarboxylase, EC 4.1.1.18
   H+ + L-lysine → 1,5-Diaminopentane + CO2  (cytoplasm)
   Genes: WP_001158543.1 or AYS34_RS05510
   MetaNetX MNXR3346

4. 4-hydroxy-tetrahydrodipicolinate synthase
   L-Aspartate 4-semialdehyde + Pyruvate ⇌ 4-hydroxy-tetrahydrodipicolinate + H2O + H+  (cytoplasm)
   Genes: 992102.3.674.peg

5. 4-hydroxy-tetrahydrodipicolinate reductase
   4-hydroxy-tetrahydrodipicolinate + H+ + NADH ⇌ H2O + NAD+ + 2,3,4,5-Tetrahydrodipicolinate  (cytoplasm)
   Genes: 992102.3.729.peg

6. tetrahydrodipicolinate succinylase, EC 2.3.1.117
   H2O + Succinyl-CoA + 2,3,4,5-Tetrahydrodipicolinate → CoA + N-Succinyl-2-L-amino-6-oxoheptanedioate  (cytoplasm)
   Genes: 992102.3.848.peg
   MetaNetX MNXR5036

7. succinyldiaminopimelate transaminase, EC 2.6.1.17
   2-Oxoglutarate + N-Succinyl-LL-2,6-diaminoheptanedioate ⇌ L-glutamate + N-Succinyl-2-L-amino-6-oxoheptanedioate  (cytoplasm)
   Genes: 992102.3.846_9.peg
   MetaNetX MNXR32377

8. N6-(L-1,3-Dicarboxypropyl)-L-lysine:NAD+ oxidoreductase
   H2O + NAD+ + L-saccharopinate(1-) ⇌ L-allysine + L-glutamate + H+ + NADH  (cytoplasm)
   Genes: WP_025446055.1
   MetaNetX MNXR70279

9. N-acetyl-L,L-diaminopimelate deacetylase, EC 3.5.1.47
   H2O + N6-Acetyl-LL-2,6-diaminoheptanedioate ⇌ LL-2,6-Diaminoheptanedioate + Acetate  (cytoplasm)
   Genes: 992102.3.787_17.peg
   MetaNetX MNXR6536

10. diaminopimelate epimerase, EC 5.1.1.7
   LL-2,6-Diaminoheptanedioate ⇌ meso-2,6-Diaminoheptanedioate  (cytoplasm)
   Genes: WP_000232363.1 or AYS34_RS03790
   MetaNetX MNXR1432

11. diaminopimelate decarboxylase, EC 4.1.1.20
   meso-2,6-Diaminoheptanedioate + H+ → CO2 + L-lysine  (cytoplasm)
   Genes: 992102.3.670_21.peg
   MetaNetX MNXR1430

12. succinyl-diaminopimelate desuccinylase, EC 3.5.1.18
   H2O + N-Succinyl-LL-2,6-diaminoheptanedioate → LL-2,6-Diaminoheptanedioate + Succinate  (cytoplasm)
   Genes: 992102.3.449.peg
   MetaNetX MNXR4792

13. rxn01421
   2-oxoadipate(2-) + NAD+ + Ammonium ⇌ 2-aminomuconate(2-) + H2O + H+ + NADH  (cytoplasm)
   Genes: WP_001169315.1

Genes: 992102.3.729.peg, 992102.3.674.peg, AYS34_RS07075, WP_000860975.1, WP_000404485.1, AYS34_RS06920, 992102.3.787_17.peg, 992102.3.670_21.peg, WP_000232363.1, AYS34_RS03790, WP_001158543.1, AYS34_RS05510, WP_025446055.1, 992102.3.449.peg, 992102.3.846_9.peg, 992102.3.848.peg, WP_001169315.1

Subsystem: Lysine metabolism